One subsystem of Path2Models BMID000000140351, a genome-scale metabolic model of Rhodothermus marinus (strain ATCC 43812 / DSM 4252 / R-10): 8 reactions and 12 genes.
The model assigns no subsystems; reactions are grouped by the KEGG pathway of their KEGG reaction, so a group may be only a fragment of its pathway. Arrows are two-way because the pipeline did not curate directions.

1. triacylglycerol acylhydrolase, EC 3.1.1.3, 3.1.1.34, 3.1.1.79
   H2O + a triacylglycerol ⇌ H(+) + 1,2-diacyl-sn-glycerol + fatty acid anion  (intracellular)
   Genes: Rmar_1184 or MetaCyc_GJJ8_783_MONOMER
   KEGG R01369, R02250

2. 1,2-diacyl-sn-glycerol acylhydrolase, EC 3.1.1.-, 3.1.1.3, 3.1.1.79
   H2O + 1,2-diacyl-sn-glycerol ⇌ H(+) + a monoacylglycerol + fatty acid anion  (intracellular)
   Genes: Rmar_1184
   KEGG R02687, R05209

3. 1-acylglycerol acylhydrolase, EC 3.1.1.23, 3.1.1.79
   H2O + a monoacylglycerol ⇌ H(+) + fatty acid anion + alditol  (intracellular)
   KEGG R01351, R07293

4. acyl-CoA:1,2-diacyl-sn-glycerol O-acyltransferase, EC 2.3.1.20
   CoA + a triacylglycerol ⇌ acyl-CoA + 1,2-diacyl-sn-glycerol  (intracellular)
   Genes: Rmar_1184
   KEGG R02251

5. acyl-CoA:1-acyl-sn-glycerol-3-phosphate 2-O-acyltransferase, EC 2.3.1.51
   a 1,2-diacylglycerol-3-phosphate + CoA ⇌ 1-acyl-sn-glycerol 3-phosphate + acyl-CoA  (intracellular)
   Genes: Rmar_0569 or Rmar_1851 or MetaCyc_GJJ8_583_MONOMER
   KEGG R02241

6. acyl-CoA:sn-glycerol-3-phosphate 1-O-acyltransferase, EC 2.3.1.15
   CoA + 1-acyl-sn-glycerol 3-phosphate ⇌ acyl-CoA + sn-glycerol 3-phosphate(2-)  (intracellular)
   Genes: Rmar_1269 or Rmar_2804 or MetaCyc_GJJ8_1298_MONOMER
   KEGG R00851

7. D-Glyceraldehyde:NAD+ oxidoreductase, EC 1.2.1.3
   H2O + D-glyceraldehyde + NAD(+) ⇌ 2 H(+) + NADH(2-) + D-glycerate  (intracellular)
   Genes: Rmar_0495 or Rmar_0821 or Rmar_1303
   KEGG R01752

8. Digalactosyl-diacylglycerol galactohydrolase, EC 3.2.1.22
   3-[alpha-D-galactosyl-(1->6)-beta-D-galactosyl]-1,2-diacyl-sn-glycerol + H2O ⇌ D-galactopyranose + 1,2-diacyl-3-beta-D-galactosyl-sn-glycerol  (intracellular)
   Genes: Rmar_2597
   KEGG R04470

Genes: Rmar_1184, MetaCyc_GJJ8_783_MONOMER, Rmar_0569, Rmar_1851, MetaCyc_GJJ8_583_MONOMER, Rmar_1269, Rmar_2804, MetaCyc_GJJ8_1298_MONOMER, Rmar_0495, Rmar_0821, Rmar_1303, Rmar_2597

Subsystem: Glycerolipid metabolism